De Novo Triacylglycerol Biosynthesis TG(22:0/20:1(11Z)/22:5(7Z,10Z,13Z,16Z,19Z)) (PW171261)

Organism: Rattus norvegicus
Category: Metabolic
Propagated by homology from PW020615

Summary:
A triglyceride (TG, triacylglycerol, TAG, or triacylglyceride) is an ester derived from glycerol and three fatty acids. Triglycerides are the main constituents of body fat in humans and other animals, as well as vegetable fat. They are also present in the blood to enable the bidirectional transference of adipose fat and blood glucose from the liver, and are a major component of human skin oils. (Wikipedia) De novo biosynthesis of triglycerides is also known as the phosphatidic acid pathway, and it is mainly associated with the liver and adipose tissue. All membrane-localized enzymes are coloured dark green in the image. First, dihydroxyacetone phosphate (or glycerone phosphate) from glycolysis is used by the cytosolic enzyme glycerol-3-phosphate dehydrogenase [NAD(+)] to synthesize sn-glycerol 3-phosphate. Second, the mitochondrial outer membrane enzyme glycerol-3-phosphate acyltransferase esterifies an acyl-group to the sn-1 position of sn-glycerol 3-phosphate to form 1-acyl-sn-glycerol 3-phosphate (lysophosphatidic acid or LPA). The next three steps are localized to the endoplasmic reticulum membrane. The enzyme 1-acyl-sn-glycerol-3-phosphate acyltransferase converts LPA into phosphatidic acid (1,2-diacyl-sn-glycerol 3-phosphate) by esterifying an acyl-group to the sn-2 position of the glycerol backbone. Next, magnesium-dependent phosphatidate phosphatase catalyzes the conversion of phosphatidic acid into diacylglycerol. Last, the enzyme diacylglycerol O-acyltransferase synthesizes triacylglycerol from diacylglycerol and a fatty acyl-CoA.

Reactions among these elements:
1. Dihydroxyacetone phosphate + NADH => Glycerol 3-phosphate + NAD; enzyme: Glycerol-3-phosphate dehydrogenase [NAD(+)], cytoplasmic
2. Docosanoyl-CoA + Glycerol 3-phosphate => Coenzyme A + LysoPA(22:0/0:0); enzyme: Glycerol-3-phosphate acyltransferase (Gpat2)
3. LysoPA(22:0/0:0) + Gondoyl-CoA => Coenzyme A + PA(22:0/20:1(11Z)); enzyme: 1-Acyl-sn-glycerol-3-phosphate acyltransferase
4. PA(22:0/20:1(11Z)) + Water => DG(22:0/20:1(11Z)/0:0) + Phosphate; enzyme: Phosphatidate phosphatase
5. DG(22:0/20:1(11Z)/0:0) + Clupanodonoyl-CoA => TG(22:0/20:1(11Z)/22:5(7Z,10Z,13Z,16Z,19Z)) + Coenzyme A; enzyme: Diacylglycerol O-acyltransferase

Proteins:
Glycerol-3-phosphate dehydrogenase [NAD(+)], cytoplasmic (Gpd1, Q5I0F4)

Metabolites:
Clupanodonoyl-CoA; Coenzyme A; DG(22:0/20:1(11Z)/0:0); Dihydroxyacetone phosphate; Docosanoyl-CoA; Glycerol 3-phosphate; Gondoyl-CoA; Hydrogen Ion; LysoPA(22:0/0:0); NAD; NADH; PA(22:0/20:1(11Z)); Phosphate; TG(22:0/20:1(11Z)/22:5(7Z,10Z,13Z,16Z,19Z)); Water